1196186.3 (emmamglass/PATHGENN): Propanoate metabolism
Organism: Listeria monocytogenes serotype 1/2a str. 08-7669
12 reactions and 26 genes.
The model file names no subsystems; reactions are grouped by the subsystem or pathway that their identifiers have in BiGG, VMH, KEGG or MetaCyc, so a group may be only a fragment of its pathway.
Gene identifiers with a prefix, such as lmo:lmo1534, appear to be sequence matches in KEGG and can belong to other species.

1. 2-Hydroxybutyrate:NAD+ oxidoreductase (rxn00741_c), EC 1.1.1.27
   2-Hydroxybutyrate + NAD <-> NADH + H+ + 2-Oxobutyrate  (cytosol)
   Genes: lmo:lmo1534 or lmn:LM5578_1814 or tvu:AB849_006125 or lmo:lmo0210

2. 2-Oxobutanoate formate lyase (rxn35425_c), EC 2.3.1.-, 2.3.1.54
   CoA + 2-Oxobutyrate <-> Formate + Propionyl-CoA  (cytosol)
   Genes: lmo:lmo1406 or lmo:lmo1917

3. PTAALT-RXN (rxn28107_c), EC 2.3.1.-, 2.3.1.222, 2.3.1.8
   Propionyl-CoA + Phosphate <-> Propionyl phosphate + CoA  (cytosol)
   Genes: rtg:NCTC13098_06494 or lmo:lmo1160 or lmo:lmo2103 or lia:JL58_06030

4. ATP:propanoate phosphotransferase (rxn28091_c), EC 2.7.2.1, 2.7.2.15
   Propionate + ATP <-> ADP + Propionyl phosphate  (cytosol)
   Genes: achr:C2U31_11105 or lmn:LM5578_1727 or lmn:LM5578_1241

5. Propionyladenylate:Coa Propionyltransferase (rxn35424_c), EC 6.2.1.1, 6.2.1.17
   CoA + Propionyladenylate <-> AMP + H+ + Propionyl-CoA  (cytosol)
   Genes: lmn:LM5578_0140 or llm:llmg_0627

6. Lactoyl-Coa:Propanoate Coa-Transferase (rxn01056_c), EC 2.8.3.-, 2.8.3.1
   Lactoyl-CoA + Propionate <-> Propionyl-CoA + L-Lactate  (cytosol)
   Genes: lmn:LM5578_2375

7. Glycerone-Phosphate Phosphate-Lyase (Methylglyoxal-Forming) (rxn00748_c), EC 4.2.3.3
   Glycerone-phosphate -> Phosphate + 2-Oxopropanal  (cytosol)
   Genes: lmo:lmo1906

8. R02528 (rxn26078_c), EC 1.1.1.-
   NADPH + H+ + 2-Oxopropanal <-> Acetol + NADP  (cytosol)
   Genes: lmo:lmo0554

9. Propane-1,2-Diol Hydro-Lyase (rxn15325_c), EC 4.2.1.28
   (2S)-propane-1,2-diol -> H2O + Propanal  (cytosol)
   Genes: lmo:lmo1154 or cale:FDN13_09670 or lmr:LMR479A_1176 or lmo:lmo1153

10. Propane-1,3-diol:NAD+ 1-oxidoreductase (rxn01710_c), EC 1.1.1.1, 1.1.1.202
   NADH + H+ + Propanal <-> Optal + NAD  (cytosol)
   Genes: yel:LC20_02023 or lmn:LM5578_1239 or lmn:LM5578_1244

11. ATP:propanoate adenyltransferase (rxn35418_c), EC 6.2.1.1, 6.2.1.17
   ATP + Propionate -> Propionyladenylate + PPi  (cytosol)
   Genes: lmn:LM5578_0140 or llm:llmg_0627

12. (2S,3R)-3-Hydroxybutane-1,2,3-tricarboxylate pyruvate-lyase (rxn31866_c), EC 4.1.3.30
   Methylisocitrate <-> Pyruvate + Succinate  (cytosol)
   Genes: cio:CEQ15_06845

Genes: rtg:NCTC13098_06494, lmo:lmo1160, lmo:lmo2103, lia:JL58_06030, lmo:lmo1534, lmn:LM5578_1814, tvu:AB849_006125, lmo:lmo0210, lmo:lmo1906, achr:C2U31_11105, lmn:LM5578_1727, lmn:LM5578_1241, lmo:lmo1154, cale:FDN13_09670, lmr:LMR479A_1176, lmo:lmo1153, yel:LC20_02023, lmn:LM5578_1239, lmn:LM5578_1244, lmn:LM5578_0140, llm:llmg_0627, lmn:LM5578_2375, lmo:lmo0554, lmo:lmo1406, lmo:lmo1917, cio:CEQ15_06845